A KEGG organism pathway
Organism: Xanthomonas citri pv. citri MN12 (Prokaryotes > Bacteria > other Gammaproteobacteria > Xanthomonas)
Projected from a reference pathway through KEGG orthologs, so not all of it need apply to this organism.

Reactions
Chloroacetaldehyde => Chloroacetic acid. Chloroacetaldehyde + NAD+ + H2O <=> Chloroacetic acid + NADH + H+ (R05286, EC 1.2.1.3). Catalysed by aldehyde dehydrogenase (NAD+): J164_01005, J164_04370.
trans-3-Chloro-2-propene-1-ol => trans-3-Chloroallyl aldehyde. trans-3-Chloro-2-propene-1-ol + NAD+ <=> trans-3-Chloroallyl aldehyde + NADH + H+ (R05233, EC 1.1.1.1). Catalysed by S-(hydroxymethyl)glutathione dehydrogenase / alcohol dehydrogenase: J164_00769, J164_00853; alcohol dehydrogenase, propanol-preferring: J164_02991.
trans-3-Chloroallyl aldehyde => trans-3-Chloroacrylic acid. trans-3-Chloroallyl aldehyde + H2O <=> trans-3-Chloroacrylic acid + 2 H+ (R05237, EC 1.2.1.3). Catalysed by aldehyde dehydrogenase (NAD+): J164_01005, J164_04370.
cis-3-Chloro-2-propene-1-ol => cis-3-Chloroallyl aldehyde. cis-3-Chloro-2-propene-1-ol + NAD+ <=> cis-3-Chloroallyl aldehyde + NADH + H+ (R05234, EC 1.1.1.1). Catalysed by S-(hydroxymethyl)glutathione dehydrogenase / alcohol dehydrogenase: J164_00769, J164_00853; alcohol dehydrogenase, propanol-preferring: J164_02991.
cis-3-Chloroallyl aldehyde => cis-3-Chloroacrylic acid. cis-3-Chloroallyl aldehyde + H2O <=> cis-3-Chloroacrylic acid + 2 H+ (R05238, EC 1.2.1.3). Catalysed by aldehyde dehydrogenase (NAD+): J164_01005, J164_04370.

The pathway described above: Chloroalkane and chloroalkene degradation - Xanthomonas citri pv. citri MN12
KEGG pathway xcm00625
Class: Metabolism > Xenobiotics biodegradation and metabolism
